Glycolysis / Gluconeogenesis in Clostridium botulinum B str. Eklund 17B (NRP)
Subsystem of KBase model GCF_000020165.1, a genome-scale metabolic model of Clostridium botulinum B str. Eklund 17B (NRP). It holds 18 reactions and 28 genes.
The model file names no subsystems; reactions are grouped by the subsystem or pathway that their identifiers have in BiGG, VMH, KEGG or MetaCyc, so a group may be only a fragment of its pathway.

- ATP + Oxaloacetate <=> ADP + CO2 + Phosphoenolpyruvate in the cytosol. ATP:oxaloacetate carboxy-lyase (transphosphorylating;phosphoenolpyruvate-forming) (EC 4.1.1.49), encoded by CLL_RS29860.
- ATP + Pyruvate <=> ADP + Phosphoenolpyruvate + H+ in the cytosol. ATP:pyruvate 2-O-phosphotransferase (EC 2.7.1.40), encoded by CLL_RS20300 and CLL_RS33585.
- 2-Phospho-D-glycerate <=> H2O + Phosphoenolpyruvate in the cytosol. 2-phospho-D-glycerate hydro-lyase (phosphoenolpyruvate-forming) (EC 4.2.1.11), encoded by CLL_RS32215.
- H2O + Salicin-6P => beta-D-Glucose 6-phosphate + Saligenin in the cytosol. Salicin 6-phosphate glucohydrolase (EC 3.2.1.86), encoded by CLL_RS24840 and CLL_RS24940 and CLL_RS27660.
- beta-D-Glucose 6-phosphate <=> D-fructose-6-phosphate in the cytosol. beta-D-Glucose 6-phosphate ketol-isomerase (EC 5.3.1.9), encoded by CLL_RS19545.
- D-glucose-6-phosphate <=> beta-D-Glucose 6-phosphate in the cytosol. alpha-D-Glucose 6-phosphate ketol-isomerase (EC 5.1.3.15, 5.3.1.9), encoded by CLL_RS19545.
- NAD + Phosphate + Glyceraldehyde3-phosphate <=> NADH + H+ + 1,3-Bisphospho-D-glycerate in the cytosol. D-Glyceraldehyde-3-phosphate:NAD+ oxidoreductase(phosphorylating) (EC 1.2.1.12, 1.2.1.59), encoded by CLL_RS32270.
- ATP + 3-Phosphoglycerate <=> ADP + 1,3-Bisphospho-D-glycerate in the cytosol. ATP:3-phospho-D-glycerate 1-phosphotransferase (EC 2.7.2.3), encoded by CLL_RS32265.
- NAD + L-Lactate <=> NADH + Pyruvate + H+ in the cytosol. (S)-Lactate:NAD+ oxidoreductase (EC 1.1.1.27), encoded by CLL_RS29935 and CLL_RS34425.
- Pyruvate + TPP + H+ => CO2 + 2-Hydroxyethyl-ThPP in the cytosol. pyruvate:thiamin diphosphate acetaldehydetransferase (decarboxylating) (EC 1.2.4.1, 2.2.1.6, 4.1.1.1), encoded by CLL_RS19180 and CLL_RS21105 and CLL_RS33280 and CLL_RS19155 and CLL_RS21100 and CLL_RS28810.
- Glyceraldehyde3-phosphate <=> Glycerone-phosphate in the cytosol. D-glyceraldehyde-3-phosphate aldose-ketose-isomerase (EC 5.3.1.1), encoded by CLL_RS32260.
- ADPglucose + glycogen(n-1) <=> ADP + Glycogen in the cytosol. glycogen synthase (ADPGlc) (EC 2.4.1.21), encoded by CLL_RS33985.
- H2O + Arbutin-6P => Quinol + beta-D-Glucose 6-phosphate in the cytosol. Arbutin 6-phosphate glucohydrolase (EC 3.2.1.86), encoded by CLL_RS24840 and CLL_RS24940 and CLL_RS27660.
- 2-Phospho-D-glycerate <=> 3-Phosphoglycerate in the cytosol. 2-Phospho-D-glycerate 2,3-phosphomutase (EC 5.4.2.1, 5.4.2.11, 5.4.2.12), encoded by CLL_RS33885 or CLL_RS32230.
- NAD + Ethanol <=> NADH + H+ + Acetaldehyde in the cytosol. Ethanol:NAD+ oxidoreductase (EC 1.1.1.1, 1.1.1.71), encoded by CLL_RS31970 and CLL_RS25985 and CLL_RS33575.
- H2O + NAD + Acetaldehyde => NADH + Acetate + 2 H+ in the cytosol. Acetaldehyde:NAD+ oxidoreductase (EC 1.2.1.3, 1.2.1.5), encoded by CLL_RS25630.
- Glucose-1-phosphate <=> D-glucose-6-phosphate in the cytosol. alpha-D-Glucose 1-phosphate 1,6-phosphomutase (EC 5.4.2.2, 5.4.2.5), encoded by CLL_RS29435.
- H2O + NADP + Glyceraldehyde3-phosphate => NADPH + 2 H+ + 3-Phosphoglycerate in the cytosol. D-glyceraldehyde 3-phosphate:NADP+ oxidoreductase (EC 1.2.1.9), encoded by CLL_RS27405.

Genes: CLL_RS29860, CLL_RS20300, CLL_RS33585, CLL_RS24840, CLL_RS24940, CLL_RS27660, CLL_RS32270, CLL_RS25630, CLL_RS19545, CLL_RS29935, CLL_RS34425, CLL_RS32260, CLL_RS33985, CLL_RS32265, CLL_RS33885, CLL_RS32230, CLL_RS31970, CLL_RS25985, CLL_RS33575, CLL_RS19180, CLL_RS21105, CLL_RS33280, CLL_RS19155, CLL_RS21100, CLL_RS28810, CLL_RS32215, CLL_RS29435, CLL_RS27405